Generated by homology with MetaCyc database (JunGeng/Microbiota-D3): bile acids degradation
Organism: Haemophilus haemolyticus
4 reactions and 1 gene.

- 12alpha-hydroxy-3-oxochol-4,6-dien-24-oyl-CoA + NADH + H+ -> 12alpha-hydroxy-3-oxochol-4-en-24-oyl-CoA + NAD+ in the system. 12alpha-hydroxy-3-oxochol-4,6-dien-24-oyl-CoA 6-reductase (EC 1.3.1.114), encoded by WP_005646226.1.
- 12alpha-hydroxy-3-oxochol-4-en-24-oyl-CoA + NADH + H+ -> 12alpha-hydroxy-3-oxocholan-24-oyl-CoA + NAD+ in the system. 12alpha-hydroxy-3-oxochol-4-en-24-oyl-CoA 4-reductase (EC 1.3.1.114), encoded by WP_005646226.1.
- 3-oxochol-4,6-dien-24-oyl-CoA + NADH + H+ -> 3-oxochol-4-en-24-oyl-CoA + NAD+ in the system. 3-oxochol-4,6-dien-24-oyl-CoA 6-reductase (EC 1.3.1.114), encoded by WP_005646226.1.
- 3-oxochol-4-en-24-oyl-CoA + NADH + H+ -> 3-oxocholan-24-oyl-CoA + NAD+ in the system. 3-oxochol-4-en-24-oyl-CoA 4-reductase (EC 1.3.1.114), encoded by WP_005646226.1.